PlantCoreMetabolism v1.3.0 (Toepfer-Lab/Metabolic_Plasticity_C4): aspartatedegradationII
Organism: an organism or community that the file does not name
8 reactions.

reaction | equation | compartment | EC | gene rule | PMID
MALATE-DEH-RXN:Malate dehydrogenase | L-Malate + NAD <-> H+ + NADH + OXALACETIC_ACID | cytoplasm | 1.1.1.37 | - | -
ASPAMINOTRANS-RXN:Aspartate aminotransferase | 2-KETOGLUTARATE + L-ASPARTATE <-> L-Glutamate + OXALACETIC_ACID | cytoplasm | 2.6.1.1 | - | -
ASPAMINOTRANS-RXN:Aspartate aminotransferase | L-ASPARTATE + 2-KETOGLUTARATE <-> L-Glutamate + OXALACETIC_ACID | mitochondrion | 2.6.1.1 | - | -
MALATE-DEH-RXN:Malate dehydrogenase | L-Malate + NAD <-> OXALACETIC_ACID + H+ + NADH | mitochondrion | 1.1.1.37 | - | -
ASPAMINOTRANS-RXN:Aspartate aminotransferase | L-ASPARTATE + 2-KETOGLUTARATE <-> OXALACETIC_ACID + L-Glutamate | plastid | 2.6.1.1 | - | -
MALATE-DEH-RXN:Malate dehydrogenase | L-Malate + NAD <-> H+ + NADH + OXALACETIC_ACID | plastid | 1.1.1.37 | - | -
ASPAMINOTRANS-RXN:Aspartate aminotransferase | L-ASPARTATE + 2-KETOGLUTARATE <-> OXALACETIC_ACID + L-Glutamate | peroxisome | 2.6.1.1 | - | -
MALATE-DEH-RXN:Malate dehydrogenase | L-Malate + NAD <-> H+ + NADH + OXALACETIC_ACID | peroxisome | 1.1.1.37 | - | -